dTDP-L-rhamnose biosynthesis in an organism or community that the file does not name
Subsystem of TRUNC_100 (petemeng/metagenomics-best-practices), a genome-scale metabolic model of an organism or community that the file does not name. It holds 10 reactions and 5 genes.

- Glucose-1-phosphate <-> D-glucose-6-phosphate in the cytosol. alpha-D-Glucose 1-phosphate 1,6-phosphomutase (EC 5.4.2.2), encoded by TRUNC_100__k141_29874_32.
- Ribose 1-phosphate <-> ribose-5-phosphate in the cytosol. D-Ribose 1,5-phosphomutase (EC 5.4.2.2), encoded by TRUNC_100__k141_29874_32.
- Glucose-1-phosphate + TTP <-> PPi + dTDPglucose in the cytosol. dTTP:alpha-D-glucose-1-phosphate thymidylyltransferase (EC 2.7.7.24), encoded by TRUNC_100__k141_21507_33.
- dTDPglucose -> H2O + dTDP-4-oxo-6-deoxy-D-glucose in the cytosol. dTDPglucose 4,6-hydro-lyase (EC 4.2.1.46), encoded by TRUNC_100__k141_21924_17.
- dTDP-4-oxo-6-deoxy-D-glucose <-> dTDP-4-oxo-L-rhamnose in the cytosol. dTDP-4-dehydro-6-deoxy-D-glucose 3,5-epimerase (EC 5.1.3.13), encoded by TRUNC_100__k141_21507_32.
- NADP + dTDP-rhamnose <-> H+ + NADPH + dTDP-4-oxo-L-rhamnose in the cytosol. dTDP-6-deoxy-L-mannose:NADP+ 4-oxidoreductase (EC 1.1.1.133), encoded by TRUNC_100__k141_29181_62.
- alpha-D-Hexose 1-phosphate <-> alpha-D-Hexose 6-phosphate in the cytosol. alpha-D-Hexose 1-phosphate 1,6-phosphomutase (EC 5.4.2.2), encoded by TRUNC_100__k141_29874_32.
- NADP + GDP-L-rhamnose <-> H+ + NADPH + GDP-4-oxo-L-rhamnose in the cytosol. dTDP-6-deoxy-L-mannose:NADP+ 4-oxidoreductase (EC 1.1.1.133), encoded by TRUNC_100__k141_29181_62.
- Glucose-1-phosphate <-> beta-D-Glucose 6-phosphate in the cytosol. alpha-D-glucose 1,6-phosphomutase (EC 5.4.2.2), encoded by TRUNC_100__k141_29874_32.
- Ribose 1-phosphate <-> alpha-D-Ribose 5-phosphate in the cytosol. D-Ribose 1,5-phosphomutase (EC 5.4.2.2), encoded by TRUNC_100__k141_29874_32.

Genes: TRUNC_100__k141_29874_32, TRUNC_100__k141_21507_33, TRUNC_100__k141_21924_17, TRUNC_100__k141_21507_32, TRUNC_100__k141_29181_62